One subsystem of UTI89 (AuReMe/MeneVal), a genome-scale metabolic model of an organism or community that the file does not name: 5 reactions and 5 genes.

- UDP-2-acetamido-2,3-dideoxy-3-{[(3R)-3-hydroxyhexadecanoyl]amino}-α-D-glucopyranose + H2O → UDP-3-N-[(3R)-3-hydroxyhexanoyl]-α-3-amino-3-deoxy-D-glucosamine + acetate in the cytosol. RXN2B4Q-49, encoded by UTI89_C0105.
- a (3R)-3-hydroxydodecanoyl-[acp] + UDP-3-N-[(3R)-3-hydroxyhexanoyl]-α-3-amino-3-deoxy-D-glucosamine → UDP-2-N-[(3R)-3-hydroxydodecanoyl]-3-N-[(3R)-3-hydroxyhexanoyl]-α-3-amino-3-deoxy-D-glucosamine + a soluble [acyl-carrier protein] + H+ in the cytosol. RXN2B4Q-50, encoded by UTI89_C0194.
- UDP-2-N-[(3R)-3-hydroxydodecanoyl]-3-N-[(3R)-3-hydroxyhexanoyl]-α-3-amino-3-deoxy-D-glucosamine + H2O → lipid X (Brucella) + UMP + 2 H+ in the cytosol. UDP-2,3-diacylglucosamine hydrolase, encoded by UTI89_C0553.
- lipid X (Brucella) + UDP-2-N-[(3R)-3-hydroxydodecanoyl]-3-N-[(3R)-3-hydroxyhexanoyl]-α-3-amino-3-deoxy-D-glucosamine → UDP + dephospho-lipid IVA (Brucella) + H+ in the cytosol. lipid-A-disaccharide synthase, encoded by UTI89_C0197.
- dephospho-lipid IVA (Brucella) + ATP → H+ + lipid IVA (Brucella) + ADP in the cytosol. tetraacyldisaccharide 4'-kinase, encoded by UTI89_C0986.

Genes: UTI89_C0105, UTI89_C0194, UTI89_C0553, UTI89_C0197, UTI89_C0986

Subsystem: lipid IVA biosynthesis (2,3-diamino-2,3-dideoxy-D-glucopyranose-containing)